Exchange/demand reaction in Escherichia coli M718
Subsystem of AGORA2 Escherichia coli M718, a genome-scale metabolic model of Escherichia coli M718, version 2.01. It holds 580 reactions and 114 genes.

1. Demand for ATP, Cytosolic
   ATP + H2O => ADP + H+ + phosphate  (cytosol)

2. DNA replication
   => DNA replication  (cytosol)
   Genes: ECJG_RS02430 and (WP_000290812.1 or ECJG_RS15975 or ECJG_RS01310 or ECJG_RS27160) and ECJG_RS20270 and unknown genes and (WP_000072067.1 or ECJG_RS03740) and ECJG_RS22765 and ECJG_RS10630 and (ECJG_RS06910 or WP_000918812.1) and ECJG_RS07105 and ECJG_RS03730 and unknown gene and (WP_024262211.1 or ECJG_RS17160) and ECJG_RS21355 and ECJG_RS07060 and unknown gene and ECJG_RS03055 and (WP_000059111.1 or ECJG_RS03725) and unknown gene and (ECJG_RS11430 or WP_001281251.1) and ECJG_RS17930 and unknown genes

3. Protein biosynthesis
   => Protein biosynthesis  (cytosol)
   Genes: ECJG_RS13845 and ECJG_RS05745 and ECJG_RS05755 and ECJG_RS00605 and ECJG_RS04475 and ECJG_RS05815 and ECJG_RS05760 and ECJG_RS05855 and ECJG_RS13850 and (ECJG_RS08095 or ECJG_RS00955) and ECJG_RS05780 and ECJG_RS05705 and ECJG_RS05825 and ECJG_RS05850 and ECJG_RS0124495 and ECJG_RS05820 and ECJG_RS05860 and unknown gene and (ECJG_RS05905 or WP_000004459.1) and ECJG_RS02185 and ECJG_RS11980 and ECJG_RS10150 and ECJG_RS00320 and ECJG_RS05870 and unknown gene and ECJG_RS14240 and ECJG_RS06145 and ECJG_RS02175 and ECJG_RS00595 and ECJG_RS09600 and ECJG_RS09110 and ECJG_RS04470 and ECJG_RS23545 and unknown gene and ECJG_RS03720 and ECJG_RS13860 and (ECJG_RS02425 or ECJG_RS22270) and ECJG_RS20260 and ECJG_RS21040 and ECJG_RS18870 and unknown gene and ECJG_RS05700 and ECJG_RS13115 and ECJG_RS23535 and ECJG_RS13865 and ECJG_RS05775 and ECJG_RS05810 and ECJG_RS05540 and ECJG_RS02180 and ECJG_RS09585 and ECJG_RS05830 and ECJG_RS05835 and ECJG_RS05805 and ECJG_RS00600 and ECJG_RS05785 and ECJG_RS06440 and ECJG_RS22745 and ECJG_RS17980 and ECJG_RS05735 and ECJG_RS19045 and ECJG_RS13065 and ECJG_RS04120 and ECJG_RS05770 and ECJG_RS05800 and ECJG_RS05795 and ECJG_RS05790 and ECJG_RS10670 and ECJG_RS06340 and ECJG_RS06150 and ECJG_RS06915 and ECJG_RS05765 and ECJG_RS05750 and ECJG_RS06335 and ECJG_RS04125 and (ECJG_RS22275 or ECJG_RS05845) and ECJG_RS05740 and ECJG_RS13855

4. RNA transcription
   => RNA transcription  (cytosol)
   Genes: ECJG_RS09595 and ECJG_RS06960 and ECJG_RS10975 and ECJG_RS05865 and (ECJG_RS06420 or WP_001031057.1) and (WP_000239730.1 or ECJG_RS03715) and ECJG_RS02170 and (ECJG_RS06905 or WP_000437371.1) and unknown gene and ECJG_RS09765 and ECJG_RS02165 and unknown genes

Boundary reactions, cytosol, leaves the system: 4-Hydroxy-benzyl alcohol; 5-deoxyribose; 5-Methylthio-D-ribose; S-Adenosyl-4-methylthio-2-oxobutanoate; glycolaldehyde; Hydroquinone; Sodium; Biotin; 5-Deoxyadenosine; glycine betaine; KDO(2)-lipid IV(A) with laurate; [ThiS protein].

Boundary reactions, cytosol, both ways: 4,5-dihydroxy-2,3-pentanedione; Produced biomass; 5,6-Dimethylbenzimidazole; Sulfur; Thiocarboxy-[ThiS protein].

Boundary reactions, extracellular space, both ways: 1,5-Diaminopentane; 1-hydroxy S-ibuprofen; 1-hydroxy S-ibuprofen-glucuronide; 1-OH-midazolam-glucuronide; 1-OH-midazolam; 2-Dehydro-3-deoxy-D-gluconate; 2-Demethylmenaquinone 8; 2-hydroxy-atorvastatin-acid / ortho-hydroxy-atorvastatin acid; 2-hydroxy-atorvastatin-acyl-glucuronide; 2-hydroxy-atorvastatin-lactone / ortho-hydroxy-atorvastatin lactone; 2-hydroxy-atorvastatin-lactone-glucuronide; 2-hydroxy-S-ibuprofen; 2-hydroxy S-ibuprofen-glucuronide; 2-Oxobutanoate; 2-Hydroxycarbamazepine; 2-Hydroxy Carbamazepine Glucuronide; 2-Hydroxymetronidazole; 2-Hydroxymetronidazole Glucuronide; L-dopa; 3-hydroxy S-ibuprofen; 3-hydroxy S-ibuprofen-glucuronide; 3-methoxy-acetaminophen; 3-Hydroxycarbamazepine; 3-Hydroxy Carbamazepine Glucuronide; 3-Hydroxydesloratadine; 3-Hydroxydesloratadine Glucuronide; 3-Hydroxy N-Desethylamiodarone (3-Hydroxy_MDEA) (M8); 3-Hydroxy N-Desethylamiodarone Glucuronide (3-Hydroxy_MDEA_Glc) (M15); 3-Hydroxymorphinan; 3-Hydroxymorphinan O-Glucuronide; 4-Aminobutanoate; 4-Aminobenzoate; 4-Dehydroxytempol; 4-Dehydroxytempol 1-O-Glucuronide; 4-OH-midazolam-glucuronide; 4-Hydroxydiclofenac; 4-Hydroxydiclofenac Glucuronide; 4-Hydroxybenzyl Ketoprofen; 4-Hydroxybenzyl Ketoprofen Glucuronide; 4-Hydroxy Levamisole (M1); 4-Hydroxy Levamisole Glucuronide; 4-Hydroxymethamphetamine; 4-Hydroxymethamphetamine Glucuronide; 4-Hydroxypropanolol; 4-Hydroxypropranolol Glucuronide; 4-Hydroxytriazolam; 4-Hydroxy Triazolam Glucuronide; 4-Hydroxyvoriconazole; 4-Hydroxyvoriconazole Glucuronide; 4-OH-midazolam; 5-Aminosalicylic Acid (Mesalamine); 5-Fluorouracil; 5-Methyltetrahydrofolate; 5-Hydroxy-Sulfapyridine; 5-Hydroxy-Sulfapyridine-O-Glucuronide; 5-hydroxy-fluvastatin; 5-hydroxy-fluvastatin-glucuronide; 6-beta-OH-gliclazide; 6-beta-OH-gliclazide-glucuronide; 6-hydroxy-fluvastatin; 6-hydroxy-fluvastatin-glucuronide; 7-Aminoclonazepam; 7-beta-OH-gliclazide; 7-beta-OH-gliclazide-glucuronide; 7-Dehydrochenodeoxycholate; 3alpha,12alpha-Dihydroxy-7-oxo-5beta-cholanate; 7-hydroxy-Efavirenz; 7-hydroxy-Efavirenz Glucuronide; 8,14-Dihydroxyefavirenz; 8,14-Dihydroxyefavirenz Glucuronide; 8-hydroxy-Efavirenz; 8-hydroxy-Efavirenz Glucuronide; chenodeoxycholate; L-cysteate(1-); N-Hydroxylated Phenacetin; N-Hydroxylated Phenacetin Glucuronide; R-6-Hydroxywarfarin; R-6-Hydroxywarfarin Glucuronate; R-7-Hydroxywarfarin; R-7-Hydroxy Warfarin Glucuronate; R-8-Hydroxywarfarin; R-8-Hydroxywarfarin Glucuronate; S-4-Hydroxywarfarin; S-4-Hydroxywarfarin Glucuronate; S-6-Hydroxywarfarin; S-6-Hydroxywarfarin Glucuronate; Acetate; N-Acetyl-5-Aminosalicylic Acid; Acetyl 4-Aminobenzoylglycine; Acetyl 4-Aminobenzoylglycine Glucuronide; Acetoacetate; Acetaldehyde; N-acetyl-D-glucosamine; N-Acetylisoniazid; acetaminophen/ paracetamol; Acetaminophen Glucuronide; Acetaminophen glucuronide; Adenosine; Adenosylcobalamin; 2-Oxoglutarate; D-alanine; L-alanine; L-alanyl-L-aspartate; L-alanyl-L-glutamine; L-alanyl-L-glutamate; L-alanylglycine; L-alanyl-L-histidine; L-alanyl-L-leucine; L-alanyl-L-threonine; Allantoin; 4-Hydroxyalprazolam; 4-Hydroxyalprazolam Glucuronide; Alpha-Hydroxyalprazolam; Alpha-Hydroxyalprazolam Glucuronide; Desmethylalfentanil (AM14); Desmethylalfentanil Glucuronide (AM14 Glucuronide); AM1c (cyclosporine); AM1c-glucuronide (cyclosporine); N-(4-Hydroxyphenyl)Propanamide (AM5); N-(4-Hydroxyphenyl)Propanamide Glucuronide (AM5 Glucuronide); Desmethylnoralfentanil (AM6); Desmethylnoralfentanil Glucuronide (AM6 Glucuronide); Amiodarone; Carboxylamiodarone (M12); Carboxylamiodarone Glucuronide (M19); Amiodarone Glucuronide (M16); 4-Aminobenzoylglycine; 4-Aminobenzoylglycine Glucuronide; Oxidation Product Of M3 M6; Amantadine M6 Glucuronide; 7-Amino Nitrozepam; L-arabinose; Arabinotriose; Arbutin; L-arginine; L-asparagine; arsenite; arsenate; L-aspartate; atorvastatin-acid; atorvastatin-acyl-glucuronide / G2; atorvastatin-ether-glucuronide -G1; atorvastatin-lactone; atorvastatin-lactone-ether-glucuronide / G3; (Bis-(P-Hydroxyphenyl)-Pyridyl-2-Methane; Bis-(P-Hydroxy-Phenyl)-Pyridyl-2-Methane Glucuronide; BILR 355; BILR M10; BILR M12; BILR M14.

Boundary reactions, extracellular space, both ways: BILR M15; BILR M16; BILR M7; Bosentan; Bosentan Glucuronide; Biotin; Butyrate; butanesulfonate; benzoate; Benzoic Acid Glucuronide; Benzamide; calcium(2+); S-carboxy ibuprofen; S-carboxy ibuprofen glucuronide; Cob(I)alamin; Cob(II)alamin; Carbamazepine; Carbamazepine Glucuronide; Cadmium; CD6168; CD6168 Glucuronide; L-cysteinylglycine; Chloramphenicol; Chloramphenicol 3-Glucuronide; Choline; Cholate; Citrate; Chloride; Celecoxib; Carboxycelecoxib; Carboxycelecoxib Glucuronide; Celecoxib Glucuronide; Clopidogrel Carboxylic Acid; Clopidogrel Acyl-Beta-D-Glucuronide; Carbon dioxide; Co2+; L-Carnitine; cerivastatin-M1; cerivastatin-M23; cytosine; crotonobetaine; Cu2+; cerivastatin-M1-glucuronide; cerivastatin-M23-glucuronide; Cyanate; Cytidine; Clonazepam; Deaminated Amiodarone (M5); Deaminated Amiodarone Glucuronide (M14); 2-deoxyadenosine; Diclofenac; Diclofenac Acyl Glucuronide; deoxycholic acid; Deoxycytidine; Di-N-Desethylamiodarone (DDEA); Di-N-Desethylamiodarone Glucuronide Conjugate (DDEA_Glc); Desmethylastemizole; Desmethylastemozole Glucuronide; glycochenodeoxycholate; Deoxyguanosine; 5,6-Dihydro-5-fluorouracil; 2,3-dihydroxicinnamic acid; 3-(2,3-Dihydroxyphenyl)propanoate; Digoxin; Digoxin 16-Glucuronide; Deoxyinosine; Deleobuvir; Deleobuvir Glucuronide; Dimethylamine; Dimethyl sulfide; Dimethyl sulfoxide; 5-O-Desmethyl Donepezil; 6-O-Desmethyldonepezil; Donepezil Metabolite M11; Donepezil Metabolite M12; Donepezil Metabolite M13; Donepezil Metabolite M14; Donepezil Metabolite M9; Etravarine Dihydroxylated (M4, M5, M6); Etravarine Dihydroxylated Glucuronide; Dihydroxyvoriconazole; Dihydroxyvoriconazole Glucuronide; Dopamine; 2-deoxy-D-ribose; Deoxyuridine; Dextrorphan; Dextrorphan O-Glucuronide; Efavirenz; Efavirenz Glucuronide; Eltrombopag; Eltrombopag Glucuronide (M2); Eltrombopag M3 (Glucuronide Conjugate); Eltrombopag M4 (Glucuronide Conjugate); Estradiol c; 17beta-estradiol 3-glucosiduronic acid; Estriol c; 16-Glucuronide-estriol; Estrone cytosol; estrone 3-glucosiduronic acid; Ethanolamine; ethanesulfonate; Ethanol; Ezetimibe; Ezetimibe Glucuronide; formaldehyde; 5-Fluorocytosine; Fe2+; Fe3+; Ferrichrome; Folate; Formate; D-Fructose; D-Fructuronate; L-Fucose 1-phosphate; Fumarate; fluvastatin; fluvstatin-glucuronide; des-isopropyl-dihydro-fluvastatin-tetranor; des-isopropyl-dihydro-fluvastatin-tetranor-glucuronide; D-Glucose 6-phosphate; D-Galactose; D-Galactarate; D-Galactonate; galactitol; D-Galacturonate; D-Glucosamine; gamma-butyrobetaine; glycocholate; glucuronide-conjugate of 3-methoxy-acetaminophen; D-glucose; D-gluconate; D-glucarate(2-); D-glucuronate; L-glutamine; Galantamine; Galantamine Glucuronide; L-glutamate; Glycine; Glycyl-L-asparagine; Glycyl-L-aspartate; glycine betaine; Glycerol; Glycerol 3-phosphate; glycolate; Gly-Cys; Glycyl-L-glutamine; Glycyl-L-glutamate; Glycylleucine; Glycyl-L-methionine; Glycylphenylalanine.

Boundary reactions, extracellular space, both ways: Glycylproline; Glycyl-L-tyrosine; Gemfibrozil; Gemfibrozil 1-O-Beta-Glucuronide; Gemfibrozil M1 (4-Ring Hydroxylated Metabolite); Gemfibrozil M2 (Benzyl Alcohol Metabolite); Gemfibrozil M3 (Benzoic Acid Metabolite); M3 Glucuronide; M2 Glucuronide; M1 Glucuronide; Guanosine; glucuronide-thiomethyl-acetaminophen conjugate; proton; Hydrogen; Water; Hexadecanoate (n-C16:0); hexanesulfonate; Hg2+; L-histidine; Hesperetin; Hesperetin 3,7-Diglucuronide; Hesperetin 3-O-Glucuronide (Aglycone Of Hesperidin); Hesperetin 3-O-Sulfate; Hesperetin 3-O-Glucuronide 7-Sulfate; Hesperetin 7-O-Glucuronide (Aglycone Of Hesperidin); Hesperetin 7-O-Sulfate; Hesperetin 7-O-Glucuronide 3-Sulfate; Hypoxanthine; ibuprofen-S; ibuprofen acyl glucuronide; L-Idonate; L-isoleucine; Indomethacin; Indomethacin Glucuronide; indole-3-acetate; Indole; Inosine; Indinavir; Indanyl Glucuronide M1; Isethionic acid; Isoniazid; Isosorbide 5-Mononitrate; Isosorbide 5-Mononitrate 2-Beta-D-Glucuronide; potassium; Ketoprofen (2-(3-Benzoylphenyl)Propionic Acid); Ketoprofen Glucuronide; D-lactate; L-lactate; Lactulose; Lactose; L-leucine; Losartan-E3174/ losartan-M6; Losartan; Losartan-N1-glucuronide; Losartan-M4 (glucuronide derivative); Losartan-N2-glucuronide / Losartan-M7; L-lysine; L-malate; Maltose; Maltohexaose; maltotriose; D-Mannose; D-Mannose 6-phosphate; mannotriose (beta-1,4); Midazolam; Midazolam Glucuronide; Midazolam-Glucuronide; Melibiose; methanol; D-Methionine; L-methionine; L-methionyl-L-alanine; L-methionine-R-sulfoxide; L-Methionine Sulfoxide; magnesium; Misonidazole; Misonidazole Glucuronide; Mn2+; D-Mannitol; 3-(n-Morpholino)Propanesulfonic Acid; Menaquinone 7; Menaquinone 8; Morphine; Morphine 3-Glucuronide; Morphine 6-Glucuronide; methanesulfonate; Metronidazole; Metronidazole Beta-D-Glucuronide; Sodium; Nicotinate; Nicotinamide; Nitrosochloramphenicol; Ammonium; NMN; Nitrite; Nitrate; Nisoldipine (M5); Nisoldipine (M5) Glucuronide; Norverapamil; Norverapamil Glucuronide; Nitrazepam, Benzalin, Neozepam; O2; octadecanoate (n-C18:0); O-Desmethylepigalantamine; O-Desmethylepigalantamine Glucuronide; O-Desmethylgalantamine; O-Desmethylgalantamine Glucuronide; Etravarine Monohydroxylated (M1, M2, M3); Etravarine Monohydroxylated Glucuronide (M7); P-Hydroxyphenobarbital; Phenobarbital O-Glucuronide; Ornithine; oxalate(2-); phenylacetate; Lead; p-Cresol; L-phenylalanine; Protoheme; p-hydroxyphenylpropionic acid; 3-(3-Hydroxyphenyl)Propionate Glucuronide; Phenacetin Glucuronide; hydrogenphosphate; Pimelate; (R)-Pantothenate; Propionate; Diphosphate; Phenylpropanoate; L-proline; Probenecid; Probenecid Acyl Beta-D-Glucuronide; Prontosil; Prontosil Glucuronide; Propranolol; Propranolol Glucuronide; Paroxetine Mi; Paroxetine Mii; Paroxetine Mii Glucuronide; Paroxetine Mi Glucuronide; Putrescine; pitavastatin; pitavastatin-glucuronide; pravastatin; pravastatin glucuronide; Pyridoxamine; Pyridoxal; Pyridoxine; R406; Lactam N-Glucuronide Of R406; R529; Glucuronide R529.

Boundary reactions, extracellular space, both ways: R788 (Fostamatinib); Regorafenib; regorafenib-N-ß-glucuronide; Repaglinide; Repaglinide Acyl-Beta-D-Glucuronide; D-ribose; Riboflavin; L-Rhamnose; SKF 104557 (N-Despropyl Ropinirole); SKF 104557 Carbamyl Glucuronide; SKF 96990; SKF 96990 Glucuronide; Hydroxy Ropinirole; SKF 89124 Glucuronide; rosuvastatin; rosuvastatin-glucuronide; Salicin; Sb-611855 (Intermediate Of M3); Sb_Y (Intermediate Of M4); D-glucitol; SCH 488128; SCH 57871; SCH 57871 Glucuronide; selenate; selenite; D-serine; L-serine; Nw 1689 (N-Dealkylated Safinamide); Nw 1689 Acyl Glucuronide; Sulfathiazole; Sulfathiazole Glucuronide; Siroheme; simvastatin-acyl-glucuronide; 2-Sulfamoylacetylphenol; 2-Sulfamoylacetylphenol Glucuronide; simvastatin dihydroxy acid form; SN-38; SN38 glucuronide; sulfate; Spermidine; Sulfinpyrazone; Sulfinpyrazone Glucuronide; Sulfinpyrazone Sulfone; Sulfinpyrazone Sulfone Glucuronide; Sitagliptin; Sitagliptin M3 (Ether Glucuronide Conjugate Of A Hydroxylated Derivative); Sitagliptin M4 (N-Carbomyl Glucuronide Conjugate); Stachyose; Succinate; Sucrose; sulfoacetate; D-Tagaturonate; N-(2-Methyl-3-Chlorophenyl)-Anthranilic Acid; Taurine; taurocholate; taurochenodeoxycholate; Taurodeoxycholic acid; Troglitazone; Troglitazone Glucuronide; 5,6,7,8-Tetrahydrofolate; Thiamin; L-threonine; thiomethyl-sulphoxide-conjugate-acetaminophen; Thymidine; Tolfenamic Acid; Tolfenamic Acid 1A; Tolfenamic Acid 1B; Tolfenamic Acid 1X; Tolfenamic Acid 2; Tolfenamic Acid 2A; Tolfenamic Acid 3; Tolfenamic Acid 4; N-(2-Hydroxymethyl-3-Chlorophenyl)-Anthranilic Acid; N-(2-Hydroxymethyl-3-Chloro-4-Hydroxyphenyl)-Anthranilic Acid; N-(2-Formyl-3-Chlorophenyl) Anthranilic Acid; N-(2-Methyl-3- Chloro-4-Hydroxyphenyl)-Anthranilic Acid; Tolfenamic Acid M4A; N-(2-Methyl-3-Chloro-5-Hydroxyphenyl)-Anthranilic Acid; Tolfenamic Acid M5A; Tolfenamic Acid M5B; N-(2-Carboxy-3-Chlorophenyl)-Anthranilic Acid; N-(2-Methyl-3-Chloro-4-Metoxyphenyl)-Anthranilic Acid; Telmisartan; Telmisartan Glucuronide; trimethylamine; thiomethyl-conjugate-acetaminophen; Trimethylamine N-oxide; Tolcapone; Tolcapone N-Acetyl Amino Metabolite; Tolcapone N-Acetyl Amino Glucuronide; Tolcapone Amine Derivative; Tolcapone Amine Glucuronide; Tolcapone 3-Beta-D-Glucuronide; Tempol 1-O-Glucuronide And 4-O-Glucoside; Tempol 4-O-Glucoside; Tempol 4-O-Glucuronide; Tempol Hydroxylamine; Trehalose; L-tryptophan; thiomethyl-sulphoxide-acetaminophen-glucuronide; thiosulfate(2-); tetradecanoate (n-C14:0); L-tyrosine; uracil; Uridine; L-valine; Xanthine; aldehydo-D-xylose; Zinc.